Cardiolipin Biosynthesis CL(22:5(4Z,7Z,10Z,13Z,16Z)/20:5(5Z,8Z,11Z,14Z,17Z)/22:5(7Z,10Z,13Z,16Z,19Z)/18:0) (SMP0338327)

Organism: Mus musculus
Category: Metabolite Pathway / Metabolic

Summary:
Cardiolipin (CL) is an important component of the inner mitochondrial membrane where it constitutes about 20% of the total lipid composition. It is essential for the optimal function of numerous enzymes that are involved in mitochondrial energy metabolism (Wikipedia). Cardiolipin biosynthesis occurs mainly in the mitochondria, but there also exists an alternative synthesis route for CDP-diacylglycerol that takes place in the endoplasmic reticulum. This second route may supplement this pathway. All membrane-localized enzymes are coloured dark green in the image. First, dihydroxyacetone phosphate (or glycerone phosphate) from glycolysis is used by the cytosolic enzyme glycerol-3-phosphate dehydrogenase [NAD(+)] to synthesize sn-glycerol 3-phosphate. Second, the mitochondrial outer membrane enzyme glycerol-3-phosphate acyltransferase esterifies an acyl-group to the sn-1 position of sn-glycerol 3-phosphate to form 1-acyl-sn-glycerol 3-phosphate (lysophosphatidic acid or LPA). Third, the enzyme 1-acyl-sn-glycerol-3-phosphate acyltransferase converts LPA into phosphatidic acid (PA or 1,2-diacyl-sn-glycerol 3-phosphate) by esterifying an acyl-group to the sn-2 position of the glycerol backbone. PA is then transferred to the inner mitochondrial membrane to continue cardiolipin synthesis. Fourth, magnesium-dependent phosphatidate cytidylyltransferase catalyzes the conversion of PA into CDP-diacylglycerol. Fifth, CDP-diacylglycerol--glycerol-3-phosphate 3-phosphatidyltransferase synthesizes phosphatidylglycerophosphate (PGP). Sixth, phosphatidylglycerophosphatase and protein-tyrosine phosphatase dephosphorylates PGP to form phosphatidylglycerol (PG). Last, cardiolipin synthase catalyzes the synthesis of cardiolipin by transferring a phosphatidyl group from a second CDP-diacylglycerol to PG. It requires a divalent metal cation cofactor.

Reactions among these elements:
1. Dihydroxyacetone phosphate + NADH => Glycerol 3-phosphate + NAD; catalyst: Glycerol-3-phosphate dehydrogenase [NAD(+)], cytoplasmic (Gpd1)
2. Osbondoyl-CoA + Glycerol 3-phosphate => Coenzyme A + LysoPA(22:5(4Z,7Z,10Z,13Z,16Z)/0:0); catalyst: Glycerol-3-phosphate acyltransferase (Gpam)

Proteins:
Glycerol-3-phosphate dehydrogenase [NAD(+)], cytoplasmic (Gpd1, P13707); Glycerol-3-phosphate dehydrogenase [NAD(+)], cytoplasmic (Gpd1, Q5DTS5); 1-Acyl-sn-glycerol-3-phosphate acyltransferase epsilon (Agpat5, Q9D1E8); 1-acyl-sn-glycerol-3-phosphate acyltransferase epsilon (Agpat5, Q8CGN6); Phosphatidate cytidylyltransferase 2 (Cds2, Q99L43); Phosphatidate cytidylyltransferase 2 (Cds2, Q6NSU1); CDP-diacylglycerol--glycerol-3-phosphate 3-phosphatidyltransferase, mitochondrial (Pgs1, Q8BHF7); CDP-diacylglycerol--glycerol-3-phosphate 3-phosphatidyltransferase, mitochondrial (Pgs1, Q8R4R7); Phosphatidylglycerophosphatase and protein-tyrosine phosphatase 1 (Ptpmt1, Q66GT5); Phosphatidylglycerophosphatase and protein-tyrosine phosphatase 1 (Ptpmt1, Q9D622); Glycerol-3-phosphate acyltransferase; Cardiolipin synthase

Genes in the diagram:
Gpam, Crls1

Metabolites:
CDP-DG(22:5(7Z,10Z,13Z,16Z,19Z)/18:0); Coenzyme A; Cytidine monophosphate; Cytidine triphosphate; Dihydroxyacetone phosphate; Eicosapentaenoyl-CoA; Glycerol 3-phosphate; Hydrogen Ion; LysoPA(22:5(4Z,7Z,10Z,13Z,16Z)/0:0); NAD; NADH; Osbondoyl-CoA; PA(22:5(4Z,7Z,10Z,13Z,16Z)/20:5(5Z,8Z,11Z,14Z,17Z)); PG(16:0/16:0); Phosphate; Pyrophosphate; Water

References:
PMID 3027100, PMID 3755721, PMID 3015943, PMID 1721057, PMID 16682971, PMID 16141072